214851.71 (emmamglass/ProbioticsAndWomensHealth): Glyoxylate and dicarboxylate metabolism
Organism: Subdoligranulum variabile
10 reactions and 16 genes.
The model file names no subsystems; reactions are grouped by the subsystem or pathway that their identifiers have in BiGG, VMH, KEGG or MetaCyc, so a group may be only a fragment of its pathway.
Identifiers like cari:FNU76_02205 are KEGG genes, often of other species, which seem to stand in for this genome's matching genes.

reaction | equation | compartment | EC | gene rule | PMID
rxn35247_c: Phosphoglycolate Phosphatase, Glyoxysomal | 2-Phosphoglycolate + H2O => Glycolate + Phosphate | cytosol | 3.1.3.18 | cari:FNU76_02205 or srp:SSUST1_1406 or sag:SAG0704 or ote:Oter_3529 or fpr:FP2_20280 | -
rxn32871_c: Glyoxylate Reductase (Nadp+) | NADP + Glycolate <=> Glyoxalate + NADPH + H+ | cytosol | 1.1.1.26, 1.1.1.79 | halu:HUG12_08345 | -
rxn18964_c: 2-Keto-4-Hydroxyglutaric Aldolase | 4-Hydroxy-2-oxoglutarate <=> Pyruvate + Glyoxalate | cytosol | 4.1.3.16, 4.1.3.42 | fpra:CG447_12625 | -
rxn01015_c: Hydroxypyruvate Aldose-Ketose-Isomerase | Hydroxypyruvate <=> Tartronate semialdehyde | cytosol | 5.3.1.22 | sagu:CDO87_26225 | -
rxn01281_c: (R)-Glycerate:NADP+ oxidoreductase | NADP + Glycerate <=> NADPH + H+ + Tartronate semialdehyde | cytosol | 1.1.1.60 | fpla:A4U99_15370 or ruk:A4V00_01005 | -
rxn34233_c: 2-Hydroxy-3-Oxopropionate Reductase | NAD + Glycerate <=> NADH + H+ + Tartronate semialdehyde | cytosol | 1.1.1.60 | fpla:A4U99_15370 or ruk:A4V00_01005 | -
rxn32194_c: Formyltetrahydrofolate Hydrolase | H2O + 10-Formyltetrahydrofolate <=> Formate + H+ + Tetrahydrofolate | cytosol | 3.5.1.10 | tbh:Tbon_13540 | -
rxn33328_c: Nad+ Oxidoreductase | NAD + Formate => NADH + CO2 | cytosol | 1.17.1.9, 1.2.1.2 | strf:ASR50_03115 or ccha:ELD05_11940 or tcl:Tchl_3398 | -
rxn30763_c: (3R)-3-Hydroxybutanoyl-CoA hydro-lyase | (R)-3-Hydroxybutanoyl-CoA <=> H2O + Crotonyl-CoA | cytosol | 4.2.1.55 | het:BBW65_07675 | -
rxn01305_c: 1,2-Ethanediol:Nad+ Oxidoreductase | 1,2-Ethanediol + NAD <=> NADH + H+ + Glycolaldehyde | cytosol | 1.1.1.77 | fpra:CG447_04420 | -